A KEGG organism pathway
Organism: Streptomyces sp. SAT1 (Prokaryotes > Bacteria > Actinomycetota > Streptomyces) (part 4 of 9)
Genes are placed on KEGG's reference pathway by orthology. The organism may not use every step.

[Reaction sequence 56 (genes listed for only part of it)]
(3) 5-Aminopentanoate <=> 5-Oxopentanoate. 5-Aminopentanoate + 2-Oxoglutarate <=> 5-Oxopentanoate + L-Glutamate (R02274, EC 2.6.1.48). Catalysed by 4-aminobutyrate aminotransferase / (S)-3-amino-2-methylpropionate transaminase / 5-aminovalerate transaminase: A8713_23215.
(4) 5-Oxopentanoate <=> Glutarate. 5-Oxopentanoate + NAD+ + H2O <=> Glutarate + NADH + H+ (R02401, EC 1.2.1.20). Catalysed by succinate-semialdehyde dehydrogenase / glutarate-semialdehyde dehydrogenase: A8713_03995.
(5) Glutarate + 2-Oxoglutarate <=> (S)-2-Hydroxyglutarate + Succinate. Reaction R12216. No gene is listed for this step.
(6) (S)-2-Hydroxyglutarate <=> 2-Oxoglutarate. (S)-2-Hydroxyglutarate + Quinone <=> 2-Oxoglutarate + Hydroquinone (R12217, EC 1.1.5.13). Catalysed by (S)-2-hydroxyglutarate dehydrogenase: A8713_14630.
(7) From the product of step 4: Glutarate <=> Glutaryl-CoA. Reaction R13035. No gene is listed for this step.
(8) Glutaryl-CoA <=> Crotonoyl-CoA. Glutaryl-CoA + Electron-transferring flavoprotein <=> Crotonoyl-CoA + Reduced electron-transferring flavoprotein + CO2 (R02488, EC 1.3.8.6). Catalysed by glutaryl-CoA dehydrogenase: A8713_06330.
(9) Crotonoyl-CoA <=> (S)-3-Hydroxybutanoyl-CoA. Reaction R03026 (A8713_22080, A8713_24695, A8713_27215), as in step 26 of reaction sequence 1.
(10) (S)-3-Hydroxybutanoyl-CoA <=> Acetoacetyl-CoA. Reaction R01975 (A8713_27215), as in step 27 of reaction sequence 1.
(11) Acetoacetyl-CoA <=> Acetyl-CoA. Reaction R00238 (A8713_12500, A8713_18100, A8713_21775, A8713_27210, A8713_25085), as in step 28 of reaction sequence 1.

[Reaction sequence 57 (genes listed for only part of it)]
(1) L-Leucine <=> 4-Methyl-2-oxopentanoate. L-Leucine + 2-Oxoglutarate <=> 4-Methyl-2-oxopentanoate + L-Glutamate (R01090, EC 2.6.1.42). Catalysed by branched-chain amino acid aminotransferase: A8713_05340, A8713_16910, A8713_22420.
(2) 4-Methyl-2-oxopentanoate + Enzyme N6-(lipoyl)lysine => [Dihydrolipoyllysine-residue (2-methylpropanoyl)transferase] S-(3-methylbutanoyl)dihydrolipoyllysine. 4-Methyl-2-oxopentanoate + Thiamin diphosphate <=> 3-Methyl-1-hydroxybutyl-ThPP + CO2 (R07601, EC 1.2.4.4). Catalysed by 2-oxoisovalerate dehydrogenase E1 component subunit alpha: A8713_16040, A8713_16100; 2-oxoisovalerate dehydrogenase E1 component subunit beta: A8713_16045, A8713_16105. Then: 3-Methyl-1-hydroxybutyl-ThPP + Enzyme N6-(lipoyl)lysine <=> [Dihydrolipoyllysine-residue (2-methylpropanoyl)transferase] S-(3-methylbutanoyl)dihydrolipoyllysine + Thiamin diphosphate (R07602, EC 1.2.4.4). Catalysed by 2-oxoisovalerate dehydrogenase E1 component subunit alpha: A8713_16040, A8713_16100; 2-oxoisovalerate dehydrogenase E1 component subunit beta: A8713_16045, A8713_16105.
(3) [Dihydrolipoyllysine-residue (2-methylpropanoyl)transferase] S-(3-methylbutanoyl)dihydrolipoyllysine <=> 3-Methylbutanoyl-CoA + Enzyme N6-(dihydrolipoyl)lysine. 3-Methylbutanoyl-CoA + Enzyme N6-(dihydrolipoyl)lysine <=> CoA + [Dihydrolipoyllysine-residue (2-methylpropanoyl)transferase] S-(3-methylbutanoyl)dihydrolipoyllysine (R04097, EC 2.3.1.168). Catalysed by 2-oxoisovalerate dehydrogenase E2 component (dihydrolipoyl transacylase): A8713_16050, A8713_16110.
(4) Enzyme N6-(dihydrolipoyl)lysine <=> Enzyme N6-(lipoyl)lysine. Reaction R07618 (A8713_08335, A8713_30475), as in step 6 of reaction sequence 2.
(5) From the product of step 3: 3-Methylbutanoyl-CoA <=> 3-Methylcrotonyl-CoA. 3-Methylbutanoyl-CoA + FAD <=> 3-Methylcrotonyl-CoA + FADH2 (R04095, EC 1.3.8.7). Catalysed by acyl-CoA dehydrogenase: A8713_03110, A8713_24955.
(6) 3-Methylcrotonyl-CoA <=> 3-Methylglutaconyl-CoA. ATP + 3-Methylcrotonyl-CoA + HCO3- <=> ADP + Orthophosphate + 3-Methylglutaconyl-CoA (R04138, EC 6.4.1.4). Catalysed by 3-methylcrotonyl-CoA carboxylase alpha subunit: A8713_11100; 3-methylcrotonyl-CoA carboxylase beta subunit: A8713_11095.
(7) 3-Methylglutaconyl-CoA <=> (S)-3-Hydroxy-3-methylglutaryl-CoA. Reaction R02085. No gene is listed for this step.
(8) (S)-3-Hydroxy-3-methylglutaryl-CoA <=> Acetoacetate. (S)-3-Hydroxy-3-methylglutaryl-CoA <=> Acetyl-CoA + Acetoacetate (R01360, EC 4.1.3.4). Catalysed by hydroxymethylglutaryl-CoA lyase: A8713_11105.

[Reaction sequence 58 (genes listed for only part of it)]
(1) L-Aspartate <=> 4-Phospho-L-aspartate. Reaction R00480 (A8713_16945), as in step 1 of reaction sequence 7.
(2) 4-Phospho-L-aspartate <=> L-Aspartate 4-semialdehyde. Reaction R02291 (A8713_10465, A8713_16950), as in step 2 of reaction sequence 7.
(3) L-Aspartate 4-semialdehyde <=> L-Homoserine. Reaction R01773 (A8713_21555), as in step 3 of reaction sequence 17. Alternatively: Reaction R01775 (A8713_21555), as in step 3 of reaction sequence 17.
(4) L-Homoserine <=> O-Succinyl-L-homoserine. Succinyl-CoA + L-Homoserine <=> CoA + O-Succinyl-L-homoserine (R01777, EC 2.3.1.46). Catalysed by homoserine O-acetyltransferase/O-succinyltransferase: A8713_01120.
(5) O-Succinyl-L-homoserine <=> L-Cystathionine. O-Succinyl-L-homoserine + L-Cysteine <=> L-Cystathionine + Succinate (R03260, EC 2.5.1.48). Catalysed by cystathionine gamma-synthase: A8713_19840.
(6) From the product of step 3: L-Homoserine <=> O-Phospho-L-homoserine. Reaction R01771 (A8713_21565), as in step 4 of reaction sequence 17.
(7) O-Phospho-L-homoserine <=> L-Cystathionine. Reaction R13363. No gene is listed for this step.
(8) L-Cystathionine <=> L-Homocysteine. Reaction R01286. No gene is listed for this step.
(9) L-Homocysteine <=> L-Methionine. 5-Methyltetrahydrofolate + L-Homocysteine <=> Tetrahydrofolate + L-Methionine (R00946, EC 2.1.1.13). Catalysed by 5-methyltetrahydrofolate--homocysteine methyltransferase: A8713_05895.

[Reaction sequence 59]
(1) L-Glutamine <=> Carbamoyl phosphate. Reaction R00575 (A8713_05040, A8713_05045), as in step 2 of reaction sequence 23.
(2) Carbamoyl phosphate <=> N-Carbamoyl-L-aspartate. Carbamoyl phosphate + L-Aspartate <=> Orthophosphate + N-Carbamoyl-L-aspartate (R01397, EC 2.1.3.2). Catalysed by aspartate carbamoyltransferase catalytic subunit: A8713_05060.
(3) N-Carbamoyl-L-aspartate <=> (S)-Dihydroorotate. (S)-Dihydroorotate + H2O <=> N-Carbamoyl-L-aspartate (R01993, EC 3.5.2.3). Catalysed by dihydroorotase: A8713_05055.
(4) (S)-Dihydroorotate <=> Orotate. (S)-Dihydroorotate + Quinone <=> Orotate + Hydroquinone (R01868, EC 1.3.5.2). Catalysed by dihydroorotate dehydrogenase: A8713_05035. Alternatively: (S)-Dihydroorotate + NAD+ <=> Orotate + H+ + NADH (R01869, EC 1.3.1.14). Catalysed by dihydroorotate dehydrogenase (NAD+) catalytic subunit: A8713_19465.
(5) Orotate + 5-Phospho-alpha-D-ribose 1-diphosphate <=> Orotidine 5'-phosphate. Orotidine 5'-phosphate + Diphosphate <=> Orotate + 5-Phospho-alpha-D-ribose 1-diphosphate (R01870, EC 2.4.2.10). Catalysed by orotate phosphoribosyltransferase: A8713_16765.
(6) Orotidine 5'-phosphate <=> UMP. Orotidine 5'-phosphate <=> UMP + CO2 (R00965, EC 4.1.1.23). Catalysed by orotidine-5'-phosphate decarboxylase: A8713_05030.

[Reaction sequence 60 (genes listed for only part of it)]
(1) Phenylacetic acid <=> Phenylacetyl-CoA. ATP + Phenylacetic acid + CoA <=> AMP + Diphosphate + Phenylacetyl-CoA (R02539, EC 6.2.1.30). Catalysed by phenylacetate-CoA ligase: A8713_02745.
(2) Phenylacetyl-CoA <=> 2-(1,2-Epoxy-1,2-dihydrophenyl)acetyl-CoA. Phenylacetyl-CoA + Oxygen + NADPH + H+ <=> 2-(1,2-Epoxy-1,2-dihydrophenyl)acetyl-CoA + H2O + NADP+ (R09838, EC 1.14.13.149). Catalysed by ring-1,2-phenylacetyl-CoA epoxidase subunit PaaA: A8713_16000; ring-1,2-phenylacetyl-CoA epoxidase subunit PaaB: A8713_15995; ring-1,2-phenylacetyl-CoA epoxidase subunit PaaC: A8713_15990; ring-1,2-phenylacetyl-CoA epoxidase subunit PaaD: A8713_15985; ring-1,2-phenylacetyl-CoA epoxidase subunit PaaE: A8713_15980.
(3) 2-(1,2-Epoxy-1,2-dihydrophenyl)acetyl-CoA <=> 2-Oxepin-2(3H)-ylideneacetyl-CoA (R09837, EC 5.3.3.18). Catalysed by 2-(1,2-epoxy-1,2-dihydrophenyl)acetyl-CoA isomerase: A8713_20670.
(4) 2-Oxepin-2(3H)-ylideneacetyl-CoA <=> 3-Oxo-5,6-dehydrosuberyl-CoA semialdehyde. Reaction R09836. No gene is listed for this step.
(5) 3-Oxo-5,6-dehydrosuberyl-CoA semialdehyde <=> 3-Oxo-5,6-dehydrosuberyl-CoA. Reaction R09820. No gene is listed for this step.
(6) 3-Oxo-5,6-dehydrosuberyl-CoA <=> 5-Carboxy-2-pentenoyl-CoA. 3-Oxo-5,6-dehydrosuberyl-CoA + CoA <=> 5-Carboxy-2-pentenoyl-CoA + Acetyl-CoA (R09839, EC 2.3.1.223). Catalysed by 2-(1,2-epoxy-1,2-dihydrophenyl)acetyl-CoA isomerase: A8713_20670.
(7) 5-Carboxy-2-pentenoyl-CoA <=> (3S)-3-Hydroxyadipyl-CoA. 5-Carboxy-2-pentenoyl-CoA + H2O <=> (3S)-3-Hydroxyadipyl-CoA (R06942, EC 4.2.1.17). Catalysed by enoyl-CoA hydratase: A8713_22080, A8713_24695; 3-hydroxyacyl-CoA dehydrogenase / enoyl-CoA hydratase / 3-hydroxybutyryl-CoA epimerase: A8713_27215.
(8) (3S)-3-Hydroxyadipyl-CoA <=> 3-Oxoadipyl-CoA. (3S)-3-Hydroxyadipyl-CoA + NAD+ <=> 3-Oxoadipyl-CoA + NADH + H+ (R06941, EC 1.1.1.157, 1.1.1.35). Catalysed by 3-hydroxybutyryl-CoA dehydrogenase: A8713_01520, A8713_05570, A8713_16025, A8713_21705, A8713_26370; 3-hydroxyacyl-CoA dehydrogenase / enoyl-CoA hydratase / 3-hydroxybutyryl-CoA epimerase: A8713_27215.
(9) 3-Oxoadipyl-CoA <=> Succinyl-CoA. Succinyl-CoA + Acetyl-CoA <=> CoA + 3-Oxoadipyl-CoA (R00829, EC 2.3.1.16). Catalysed by acetyl-CoA acyltransferase: A8713_25085.

[Reaction sequence 61]
(1) Chorismate <=> Anthranilate. Chorismate + Ammonia <=> Anthranilate + Pyruvate + H2O (R00985, EC 4.1.3.27). Catalysed by anthranilate synthase component I: A8713_07640. Alternatively: Chorismate + L-Glutamine <=> Anthranilate + Pyruvate + L-Glutamate (R00986, EC 4.1.3.27). Catalysed by anthranilate synthase component I: A8713_07640.
(2) Anthranilate <=> N-(5-Phospho-D-ribosyl)anthranilate. N-(5-Phospho-D-ribosyl)anthranilate + Diphosphate <=> Anthranilate + 5-Phospho-alpha-D-ribose 1-diphosphate (R01073, EC 2.4.2.18). Catalysed by anthranilate phosphoribosyltransferase: A8713_08135.
(3) N-(5-Phospho-D-ribosyl)anthranilate <=> 1-(2-Carboxyphenylamino)-1-deoxy-D-ribulose 5-phosphate (R03509, EC 5.3.1.24). Catalysed by phosphoribosyl isomerase A: A8713_07675.
(4) 1-(2-Carboxyphenylamino)-1-deoxy-D-ribulose 5-phosphate <=> Indoleglycerol phosphate. 1-(2-Carboxyphenylamino)-1-deoxy-D-ribulose 5-phosphate <=> Indoleglycerol phosphate + CO2 + H2O (R03508, EC 4.1.1.48). Catalysed by indole-3-glycerol phosphate synthase: A8713_07620.
(5) Indoleglycerol phosphate <=> L-Tryptophan. L-Serine + Indoleglycerol phosphate <=> L-Tryptophan + D-Glyceraldehyde 3-phosphate + H2O (R02722, EC 4.2.1.20). Catalysed by tryptophan synthase alpha chain: A8713_07610; tryptophan synthase beta chain: A8713_07615.

[Reaction sequence 62 (genes listed for only part of it)]
(1) GTP <=> 2,5-Diamino-6-(5-phospho-D-ribosylamino)pyrimidin-4(3H)-one. GTP + 4 H2O <=> Formate + 2,5-Diamino-6-(5-phospho-D-ribosylamino)pyrimidin-4(3H)-one + 2 Orthophosphate (R00425, EC 3.5.4.25). Catalysed by 3,4-dihydroxy 2-butanone 4-phosphate synthase / GTP cyclohydrolase II: A8713_04885.
(2) 2,5-Diamino-6-(5-phospho-D-ribosylamino)pyrimidin-4(3H)-one <=> 5-Amino-6-(5'-phosphoribosylamino)uracil. Reaction R03459. No gene is listed for this step.
(3) 5-Amino-6-(5'-phosphoribosylamino)uracil <=> 5-Amino-6-(5'-phospho-D-ribitylamino)uracil. Reaction R03458. No gene is listed for this step.
(4) 5-Amino-6-(5'-phospho-D-ribitylamino)uracil <=> 5-Amino-6-(1-D-ribitylamino)uracil. Reaction R07280. No gene is listed for this step.
(5) New starting compound: D-Ribulose 5-phosphate <=> L-3,4-Dihydroxybutan-2-one 4-phosphate. D-Ribulose 5-phosphate <=> L-3,4-Dihydroxybutan-2-one 4-phosphate + Formate (R07281, EC 4.1.99.12). Catalysed by 3,4-dihydroxy 2-butanone 4-phosphate synthase / GTP cyclohydrolase II: A8713_04885.
(6) 5-Amino-6-(1-D-ribitylamino)uracil + L-3,4-Dihydroxybutan-2-one 4-phosphate <=> 6,7-Dimethyl-8-(D-ribityl)lumazine. 5-Amino-6-(1-D-ribitylamino)uracil + L-3,4-Dihydroxybutan-2-one 4-phosphate <=> 6,7-Dimethyl-8-(D-ribityl)lumazine + 2 H2O + Orthophosphate (R04457, EC 2.5.1.78). Catalysed by 6,7-dimethyl-8-ribityllumazine synthase: A8713_04880.
(7) 6,7-Dimethyl-8-(D-ribityl)lumazine <=> Riboflavin. 2 6,7-Dimethyl-8-(D-ribityl)lumazine <=> Riboflavin + 5-Amino-6-(1-D-ribitylamino)uracil (R00066, EC 2.5.1.9). Catalysed by riboflavin synthase: A8713_04895.
(8) Riboflavin <=> FMN. ATP + Riboflavin <=> ADP + FMN (R00549, EC 2.7.1.26). Catalysed by riboflavin kinase / FMN adenylyltransferase: A8713_23335.
(9) FMN <=> FAD. ATP + FMN <=> Diphosphate + FAD (R00161, EC 2.7.7.2). Catalysed by riboflavin kinase / FMN adenylyltransferase: A8713_23335.

[Reaction sequence 63]
(1) 5-Amino-6-(1-D-ribitylamino)uracil <=> 5-Amino-5-(4-hydroxybenzyl)-6-(D-ribitylimino)-5,6-dihydrouracil. 5-Amino-6-(1-D-ribitylamino)uracil + L-Tyrosine + S-Adenosyl-L-methionine <=> 5-Amino-5-(4-hydroxybenzyl)-6-(D-ribitylimino)-5,6-dihydrouracil + Iminoglycine + L-Methionine + 5'-Deoxyadenosine (R12161, EC 2.5.1.147). Catalysed by FO synthase: fbiC (A8713_13345).
(2) 5-Amino-5-(4-hydroxybenzyl)-6-(D-ribitylimino)-5,6-dihydrouracil <=> 7,8-Didemethyl-8-hydroxy-5-deazariboflavin. 5-Amino-5-(4-hydroxybenzyl)-6-(D-ribitylimino)-5,6-dihydrouracil + S-Adenosyl-L-methionine <=> 7,8-Didemethyl-8-hydroxy-5-deazariboflavin + Ammonia + L-Methionine + 5'-Deoxyadenosine (R12162, EC 4.3.1.32). Catalysed by FO synthase: fbiC.
(3) New starting compound: (2S)-2-Phospholactate <=> (2S)-Lactyl-2-diphospho-5'-guanosine. (2S)-2-Phospholactate + GTP <=> (2S)-Lactyl-2-diphospho-5'-guanosine + Diphosphate (R09397, EC 2.7.7.68). Catalysed by 2-phospho-L-lactate/phosphoenolpyruvate guanylyltransferase: A8713_22665.
(4) (2S)-Lactyl-2-diphospho-5'-guanosine + 7,8-Didemethyl-8-hydroxy-5-deazariboflavin <=> Coenzyme F420-0. 7,8-Didemethyl-8-hydroxy-5-deazariboflavin + (2S)-Lactyl-2-diphospho-5'-guanosine <=> Coenzyme F420-0 + GMP (R09398, EC 2.7.8.28). Catalysed by LPPG:FO 2-phospho-L-lactate transferase: A8713_12280.
(5) Coenzyme F420-0 <=> Coenzyme F420-1. Coenzyme F420-0 + GTP + L-Glutamate <=> Coenzyme F420-1 + GDP + Orthophosphate (R09399, EC 6.3.2.31). Catalysed by dehydro coenzyme F420 reductase / coenzyme F420-0:L-glutamate ligase / coenzyme F420-1:gamma-L-glutamate ligase: A8713_12285.
(6) Coenzyme F420-1 <=> Coenzyme F420. Coenzyme F420-1 + GTP + L-Glutamate <=> Coenzyme F420 + GDP + Orthophosphate (R09400, EC 6.3.2.34). Catalysed by dehydro coenzyme F420 reductase / coenzyme F420-0:L-glutamate ligase / coenzyme F420-1:gamma-L-glutamate ligase: A8713_12285.

[Reaction sequence 64 (genes listed for only part of it)]
(1) p-Xylene <=> 4-Methylbenzyl alcohol. Reaction R05288. No gene is listed for this step.
(2) 4-Methylbenzyl alcohol <=> p-Tolualdehyde. 4-Methylbenzyl alcohol + NAD+ <=> p-Tolualdehyde + NADH + H+ (R05282, EC 1.1.1.90). Catalysed by aryl-alcohol dehydrogenase: A8713_30880.
(3) p-Tolualdehyde <=> Toluate. p-Tolualdehyde + NADP+ + H2O <=> Toluate + NADPH + H+ (R05289, EC 1.2.1.28). Catalysed by benzaldehyde dehydrogenase (NAD): A8713_01940.
(4) New starting compound: o-Xylene <=> 2-Methylbenzyl alcohol. Reaction R05442. No gene is listed for this step.
(5) 2-Methylbenzyl alcohol <=> 2-Methylbenzaldehyde. 2-Methylbenzyl alcohol + NAD+ <=> 2-Methylbenzaldehyde + NADH + H+ (R05348, EC 1.1.1.90). Catalysed by aryl-alcohol dehydrogenase: A8713_30880.
(6) 2-Methylbenzaldehyde <=> o-Toluate. 2-Methylbenzaldehyde + NADP+ + H2O <=> o-Toluate + NADPH + H+ (R05663, EC 1.2.1.28). Catalysed by benzaldehyde dehydrogenase (NAD): A8713_01940.
(7) New starting compound: m-Xylene <=> 3-Methylbenzyl alcohol. Reaction R05443. No gene is listed for this step.
(8) 3-Methylbenzyl alcohol <=> 3-Methylbenzaldehyde. 3-Methylbenzyl alcohol + NAD+ <=> 3-Methylbenzaldehyde + NADH + H+ (R05347, EC 1.1.1.90). Catalysed by aryl-alcohol dehydrogenase: A8713_30880.
(9) 3-Methylbenzaldehyde <=> m-Methylbenzoate. 3-Methylbenzaldehyde + NADP+ + H2O <=> m-Methylbenzoate + NADPH + H+ (R05664, EC 1.2.1.28). Catalysed by benzaldehyde dehydrogenase (NAD): A8713_01940.

[Reaction sequence 65 (genes listed for only part of it)]
(1) L-Tryptophan <=> L-Formylkynurenine. L-Tryptophan + Oxygen <=> L-Formylkynurenine (R00678, EC 1.13.11.11). Catalysed by tryptophan 2,3-dioxygenase: A8713_16780.
(2) L-Formylkynurenine <=> L-Kynurenine. Reaction R01959. No gene is listed for this step.
(3) L-Kynurenine <=> 3-Hydroxy-L-kynurenine. Reaction R01960. No gene is listed for this step.
(4) 3-Hydroxy-L-kynurenine <=> 3-Hydroxyanthranilate. 3-Hydroxy-L-kynurenine + H2O <=> 3-Hydroxyanthranilate + L-Alanine (R02668, EC 3.7.1.3). Catalysed by kynureninase: A8713_16785.
(5) 3-Hydroxyanthranilate <=> 2-Amino-3-carboxymuconate semialdehyde. 3-Hydroxyanthranilate + Oxygen <=> 2-Amino-3-carboxymuconate semialdehyde (R02665, EC 1.13.11.6). Catalysed by 3-hydroxyanthranilate 3,4-dioxygenase: A8713_24475.
(6) 2-Amino-3-carboxymuconate semialdehyde <=> Quinolinate. Quinolinate + H2O <=> 2-Amino-3-carboxymuconate semialdehyde (R04293). Non-enzymatic.
(7) Quinolinate <=> Nicotinate D-ribonucleotide. Reaction R03348 (A8713_17490), as in step 3 of reaction sequence 28.
(8) Nicotinate D-ribonucleotide <=> Deamino-NAD+. Reaction R03005 (A8713_10100), as in step 4 of reaction sequence 28.
(9) Deamino-NAD+ <=> NAD+. Reaction R00257 (A8713_08620), as in step 5 of reaction sequence 28.

[Reaction sequence 66 (genes listed for only part of it)]
(1) Sulfur-carrier protein <=> Adenylyl-[sulfur-carrier protein]. Reaction R07459. No gene is listed for this step.
(2) Adenylyl-[sulfur-carrier protein] <=> Thiocarboxy-[sulfur-carrier protein]. Reaction R07461. No gene is listed for this step.
(3) New starting compound: Glycine <=> Iminoglycine. Glycine + Oxygen <=> Iminoglycine + Hydrogen peroxide (R07463, EC 1.4.3.19). Catalysed by glycine oxidase: A8713_07960.
(4) 1-Deoxy-D-xylulose 5-phosphate + Iminoglycine + Thiocarboxy-[sulfur-carrier protein] <=> 2-[(2R,5Z)-2-Carboxy-4-methylthiazol-5(2H)-ylidene]ethyl phosphate. 1-Deoxy-D-xylulose 5-phosphate + Iminoglycine + Thiocarboxy-[sulfur-carrier protein] <=> 2-[(2R,5Z)-2-Carboxy-4-methylthiazol-5(2H)-ylidene]ethyl phosphate + Sulfur-carrier protein + 2 H2O (R10247, EC 2.8.1.10). Catalysed by thiazole synthase: A8713_07970.
(5) 2-[(2R,5Z)-2-Carboxy-4-methylthiazol-5(2H)-ylidene]ethyl phosphate <=> 2-(2-Carboxy-4-methylthiazol-5-yl)ethyl phosphate. Reaction R09977. No gene is listed for this step.
(6) New starting compound: Aminoimidazole ribotide <=> 4-Amino-2-methyl-5-(phosphooxymethyl)pyrimidine. Aminoimidazole ribotide + S-Adenosyl-L-methionine <=> 4-Amino-2-methyl-5-(phosphooxymethyl)pyrimidine + 5'-Deoxyadenosine + L-Methionine + Formate + CO (R03472, EC 4.1.99.17). Catalysed by phosphomethylpyrimidine synthase: A8713_15495.
(7) 4-Amino-2-methyl-5-(phosphooxymethyl)pyrimidine <=> 4-Amino-5-hydroxymethyl-2-methylpyrimidine diphosphate. ATP + 4-Amino-2-methyl-5-(phosphooxymethyl)pyrimidine <=> ADP + 4-Amino-5-hydroxymethyl-2-methylpyrimidine diphosphate (R04509, EC 2.7.4.7). Catalysed by hydroxymethylpyrimidine/phosphomethylpyrimidine kinase: A8713_22700.
(8) 4-Amino-5-hydroxymethyl-2-methylpyrimidine diphosphate + 2-(2-Carboxy-4-methylthiazol-5-yl)ethyl phosphate <=> Thiamin monophosphate. 4-Amino-5-hydroxymethyl-2-methylpyrimidine diphosphate + 2-(2-Carboxy-4-methylthiazol-5-yl)ethyl phosphate <=> Thiamin monophosphate + Diphosphate + CO2 (R10712, EC 2.5.1.3). Catalysed by thiamine-phosphate pyrophosphorylase: A8713_07945.
(9) Thiamin monophosphate <=> Thiamin diphosphate. ATP + Thiamin monophosphate <=> ADP + Thiamin diphosphate (R00617, EC 2.7.4.16). Catalysed by thiamine-monophosphate kinase: A8713_22695.

[Reaction sequence 67 (genes listed for only part of it)]
(1) Phosphoenolpyruvate + D-Erythrose 4-phosphate <=> 2-Dehydro-3-deoxy-D-arabino-heptonate 7-phosphate. Phosphoenolpyruvate + D-Erythrose 4-phosphate + H2O <=> 2-Dehydro-3-deoxy-D-arabino-heptonate 7-phosphate + Orthophosphate (R01826, EC 2.5.1.54). Catalysed by 3-deoxy-7-phosphoheptulonate synthase: A8713_08000, A8713_24025.
(2) 2-Dehydro-3-deoxy-D-arabino-heptonate 7-phosphate <=> 3-Dehydroquinate. 2-Dehydro-3-deoxy-D-arabino-heptonate 7-phosphate <=> 3-Dehydroquinate + Orthophosphate (R03083, EC 4.2.3.4). Catalysed by 3-dehydroquinate synthase: A8713_05095.
(3) 3-Dehydroquinate <=> 3-Dehydroshikimate. 3-Dehydroquinate <=> 3-Dehydroshikimate + H2O (R03084, EC 4.2.1.10). Catalysed by 3-dehydroquinate dehydratase II: A8713_07265.
(4) 3-Dehydroshikimate <=> Shikimate. Reaction R02413. No gene is listed for this step.
(5) Shikimate <=> Shikimate 3-phosphate. Reaction R02412. No gene is listed for this step.
(6) Shikimate 3-phosphate <=> 5-O-(1-Carboxyvinyl)-3-phosphoshikimate. Phosphoenolpyruvate + Shikimate 3-phosphate <=> Orthophosphate + 5-O-(1-Carboxyvinyl)-3-phosphoshikimate (R03460, EC 2.5.1.19). Catalysed by 3-phosphoshikimate 1-carboxyvinyltransferase: A8713_21040.
(7) 5-O-(1-Carboxyvinyl)-3-phosphoshikimate <=> Chorismate. 5-O-(1-Carboxyvinyl)-3-phosphoshikimate <=> Chorismate + Orthophosphate (R01714, EC 4.2.3.5). Catalysed by chorismate synthase: A8713_05100.

[Reaction sequence 68 (genes listed for only part of it)]
(1) L-Tryptophan <=> L-Formylkynurenine. Reaction R00678 (A8713_16780), as in step 1 of reaction sequence 65.
(2) L-Formylkynurenine <=> L-Kynurenine. Reaction R01959. No gene is listed for this step.
(3) L-Kynurenine <=> 3-Hydroxy-L-kynurenine. Reaction R01960. No gene is listed for this step.
(4) 3-Hydroxy-L-kynurenine <=> 3-Hydroxyanthranilate. Reaction R02668 (A8713_16785), as in step 4 of reaction sequence 65.
(5) 3-Hydroxyanthranilate <=> 2-Amino-3-carboxymuconate semialdehyde. Reaction R02665 (A8713_24475), as in step 5 of reaction sequence 65.
(6) 2-Amino-3-carboxymuconate semialdehyde <=> 2-Aminomuconate semialdehyde. 2-Amino-3-carboxymuconate semialdehyde <=> 2-Aminomuconate semialdehyde + CO2 (R04323, EC 4.1.1.45). Catalysed by aminocarboxymuconate-semialdehyde decarboxylase: A8713_24480.
(7) 2-Aminomuconate semialdehyde <=> 2-Aminomuconate. 2-Aminomuconate semialdehyde + NAD+ + H2O <=> 2-Aminomuconate + H+ + NADH (R03889, EC 1.2.1.32). Catalysed by aminomuconate-semialdehyde/2-hydroxymuconate-6-semialdehyde dehydrogenase: A8713_24460.

[Reaction sequence 69 (genes listed for only part of it)]
(1) trans-Cinnamate <=> cis-3-(3-Carboxyethenyl)-3,5-cyclohexadiene-1,2-diol. trans-Cinnamate + Oxygen + NADH + H+ <=> cis-3-(3-Carboxyethenyl)-3,5-cyclohexadiene-1,2-diol + NAD+ (R06783, EC 1.14.12.19). Catalysed by 3-phenylpropionate/trans-cinnamate dioxygenase ferredoxin reductase component: A8713_00890, A8713_07955, A8713_09570; 3-phenylpropionate/trans-cinnamate dioxygenase ferredoxin component: A8713_07095.
(2) cis-3-(3-Carboxyethenyl)-3,5-cyclohexadiene-1,2-diol <=> trans-2,3-Dihydroxycinnamate. Reaction R06785. No gene is listed for this step.
(3) From the substrate of step 1: trans-Cinnamate <=> trans-3-Hydroxycinnamate. Reaction R06781. No gene is listed for this step.
(4) trans-3-Hydroxycinnamate <=> trans-2,3-Dihydroxycinnamate. trans-3-Hydroxycinnamate + Oxygen + NADH + H+ <=> trans-2,3-Dihydroxycinnamate + H2O + NAD+ (R06787, EC 1.14.13.127). Catalysed by 3-(3-hydroxy-phenyl)propionate hydroxylase: A8713_23670.
(5) trans-2,3-Dihydroxycinnamate <=> 2-Hydroxy-6-ketononatrienedioate. Reaction R06788. No gene is listed for this step.
(6) 2-Hydroxy-6-ketononatrienedioate <=> 2-Hydroxy-2,4-pentadienoate. Reaction R06789. No gene is listed for this step.
(7) 2-Hydroxy-2,4-pentadienoate <=> 4-Hydroxy-2-oxopentanoate. 2-Hydroxy-2,4-pentadienoate + H2O <=> 4-Hydroxy-2-oxopentanoate (R02601, EC 4.2.1.80). Catalysed by 2-keto-4-pentenoate hydratase: A8713_24495.
(8) 4-Hydroxy-2-oxopentanoate <=> Acetaldehyde. Acetaldehyde + Pyruvate <=> 4-Hydroxy-2-oxopentanoate (R00750, EC 4.1.3.39). Catalysed by 4-hydroxy 2-oxovalerate aldolase: A8713_24505.
(9) Acetaldehyde <=> Acetyl-CoA. Acetaldehyde + CoA + NAD+ <=> Acetyl-CoA + NADH + H+ (R00228, EC 1.2.1.10). Catalysed by acetaldehyde dehydrogenase: A8713_24500.

[Reaction sequence 70 (genes listed for only part of it)]
(1) D-Glucose 1-phosphate <=> ADP-glucose. ATP + D-Glucose 1-phosphate <=> Diphosphate + ADP-glucose (R00948, EC 2.7.7.27). Catalysed by glucose-1-phosphate adenylyltransferase: A8713_28375.
(2) ADP-glucose <=> Amylose. Reaction R02421. No gene is listed for this step.
(3) Amylose <=> Starch (R02110, EC 2.4.1.18). Catalysed by 1,4-alpha-glucan branching enzyme: A8713_02380, A8713_21935, A8713_28845.
(4) Starch <=> Maltodextrin. Starch + n H2O <=> (n+1) Maltodextrin (R11261, EC 3.2.1.68). Catalysed by isoamylase: A8713_02350, A8713_22065, A8713_25320, A8713_28895.
(5) Maltodextrin <=> 1-alpha-D-[(1->4)-alpha-D-Glucosyl](n-1)-alpha-D-glucopyranoside (R01824, EC 5.4.99.15). Catalysed by (1->4)-alpha-D-glucan 1-alpha-D-glucosylmutase: A8713_25310.
(6) 1-alpha-D-[(1->4)-alpha-D-Glucosyl](n-1)-alpha-D-glucopyranoside <=> alpha,alpha-Trehalose. 1-alpha-D-[(1->4)-alpha-D-Glucosyl](n-1)-alpha-D-glucopyranoside + H2O <=> alpha,alpha-Trehalose + Maltodextrin (R11256, EC 3.2.1.141). Catalysed by maltooligosyltrehalose trehalohydrolase: A8713_25290.

[Reaction sequence 71 (genes listed for only part of it)]
(1) Uracil <=> 5,6-Dihydrouracil. Reaction R00978 or R00977. No gene is listed for this step.
(2) 5,6-Dihydrouracil <=> 3-Ureidopropionate. 5,6-Dihydrouracil + H2O <=> 3-Ureidopropionate (R02269, EC 3.5.2.2). Catalysed by dihydropyrimidinase: A8713_26235.
(3) 3-Ureidopropionate <=> beta-Alanine. 3-Ureidopropionate + H2O <=> beta-Alanine + CO2 + Ammonia (R00905, EC 3.5.1.6). Catalysed by beta-ureidopropionase: A8713_26230; beta-ureidopropionase / N-carbamoyl-L-amino-acid hydrolase: A8713_12445.
(4) New starting compound: Thymine <=> (R)-5,6-Dihydrothymine. Reaction R01415 or R11026. No gene is listed for this step.
(5) (R)-5,6-Dihydrothymine <=> (R)-3-Ureidoisobutyrate. (R)-5,6-Dihydrothymine + H2O <=> (R)-3-Ureidoisobutyrate (R03055, EC 3.5.2.2). Catalysed by dihydropyrimidinase: A8713_26235.
(6) (R)-3-Ureidoisobutyrate <=> (R)-3-Amino-2-methylpropanoate. (R)-3-Ureidoisobutyrate + H2O <=> (R)-3-Amino-2-methylpropanoate + CO2 + Ammonia (R04666, EC 3.5.1.6). Catalysed by beta-ureidopropionase: A8713_26230; beta-ureidopropionase / N-carbamoyl-L-amino-acid hydrolase: A8713_12445.

[Reaction sequence 72 (genes listed for only part of it)]
(1) L-Tyrosine <=> 3-(4-Hydroxyphenyl)pyruvate. L-Tyrosine + 2-Oxoglutarate <=> 3-(4-Hydroxyphenyl)pyruvate + L-Glutamate (R00734, EC 2.6.1.1, 2.6.1.9). Catalysed by aspartate aminotransferase: A8713_18515; histidinol-phosphate aminotransferase: A8713_06860, A8713_07690, A8713_15475, A8713_16895.
(2) 3-(4-Hydroxyphenyl)pyruvate <=> Homogentisate. 3-(4-Hydroxyphenyl)pyruvate + Oxygen <=> Homogentisate + CO2 (R02521, EC 1.13.11.27). Catalysed by 4-hydroxyphenylpyruvate dioxygenase: A8713_11780.
(3) Homogentisate <=> 4-Maleylacetoacetate. Homogentisate + Oxygen <=> 4-Maleylacetoacetate (R02519, EC 1.13.11.5). Catalysed by homogentisate 1,2-dioxygenase: A8713_06180.
(4) 4-Maleylacetoacetate <=> 4-Fumarylacetoacetate. Reaction R03181. No gene is listed for this step.
(5) 4-Fumarylacetoacetate <=> Acetoacetate + Fumarate. Acetoacetate + Fumarate <=> 4-Fumarylacetoacetate + H2O (R01364, EC 3.7.1.2). Catalysed by fumarylacetoacetase: A8713_18265.

[Reaction sequence 73 (genes listed for only part of it)]
(1) 3,4-Dihydroxyphenylacetate <=> 2-Hydroxy-5-carboxymethylmuconate semialdehyde. 3,4-Dihydroxyphenylacetate + Oxygen <=> 2-Hydroxy-5-carboxymethylmuconate semialdehyde (R03303, EC 1.13.11.15). Catalysed by 3,4-dihydroxyphenylacetate 2,3-dioxygenase: A8713_00875.
(2) 2-Hydroxy-5-carboxymethylmuconate semialdehyde <=> 5-Carboxymethyl-2-hydroxymuconate. 2-Hydroxy-5-carboxymethylmuconate semialdehyde + NAD+ + H2O <=> 5-Carboxymethyl-2-hydroxymuconate + NADH + H+ (R04418, EC 1.2.1.60). Catalysed by 5-carboxymethyl-2-hydroxymuconic-semialdehyde dehydrogenase: A8713_00800, A8713_00880.
(3) 5-Carboxymethyl-2-hydroxymuconate <=> 5-Carboxy-2-oxohept-3-enedioate. Reaction R04379. No gene is listed for this step.
(4) 5-Carboxy-2-oxohept-3-enedioate <=> 2-Hydroxyhepta-2,4-dienedioate. 5-Carboxy-2-oxohept-3-enedioate <=> 2-Hydroxyhepta-2,4-dienedioate + CO2 (R04380, EC 4.1.1.68). Catalysed by 5-oxopent-3-ene-1,2,5-tricarboxylate decarboxylase / 2-hydroxyhepta-2,4-diene-1,7-dioate isomerase: A8713_00810.
(5) 2-Hydroxyhepta-2,4-dienedioate <=> 2-Oxohept-3-enedioate. 2-Oxohept-3-enedioate <=> 2-Hydroxyhepta-2,4-dienedioate (R04134, EC 5.3.3.-). Catalysed by 5-oxopent-3-ene-1,2,5-tricarboxylate decarboxylase / 2-hydroxyhepta-2,4-diene-1,7-dioate isomerase: A8713_00810.

[Reaction sequence 74 (genes listed for only part of it)]
(1) Acetyl-CoA <=> Malonyl-CoA. ATP + Acetyl-CoA + HCO3- <=> ADP + Orthophosphate + Malonyl-CoA (R00742, EC 6.4.1.2). Catalysed by acetyl-CoA/propionyl-CoA/long-chain acyl-CoA carboxylase, biotin carboxylase, biotin carboxyl carrier protein: A8713_19755.
(2) Malonyl-CoA <=> Malonyl-[acyl-carrier protein]. Malonyl-CoA + Acyl-carrier protein <=> CoA + Malonyl-[acyl-carrier protein] (R01626, EC 2.3.1.39). Catalysed by [acyl-carrier-protein] S-malonyltransferase: A8713_09330, A8713_28325.
(3) From the substrate of step 1: Acetyl-CoA <=> Acetyl-[acyl-carrier protein]. Reaction R01624. No gene is listed for this step.
(4) Acetyl-[acyl-carrier protein] + Malonyl-[acyl-carrier protein] <=> Acetoacetyl-[acp]. Acetyl-[acyl-carrier protein] + Malonyl-[acyl-carrier protein] <=> Acetoacetyl-[acp] + CO2 + Acyl-carrier protein (R04355, EC 2.3.1.179). Catalysed by 3-oxoacyl-[acyl-carrier-protein] synthase II: A8713_09345, A8713_21490.
Alternative to steps 3-4: Acetyl-CoA + Malonyl-[acyl-carrier protein] <=> Acetoacetyl-[acp]. Acetyl-CoA + Malonyl-[acyl-carrier protein] <=> Acetoacetyl-[acp] + CoA + CO2 (R10707, EC 2.3.1.180). Catalysed by 3-oxoacyl-[acyl-carrier-protein] synthase III: A8713_09335, A8713_26715.

[Reaction sequence 75 (genes listed for only part of it)]
(1) D-Gluconic acid <=> 2-Dehydro-3-deoxy-D-gluconate. Reaction R01538. No gene is listed for this step.

Name of this pathway: Metabolic pathways - Streptomyces sp. SAT1
KEGG pathway strt01100
